A KEGG organism pathway
Organism: Labrenzia sp. PHM005 (Prokaryotes > Bacteria > Alphaproteobacteria > Labrenzia)
Derived from the reference map by orthology, which does not show that the pathway is active here.

[Reaction sequence 1]
(1) Acetyl-[acyl-carrier protein] + Malonyl-[acyl-carrier protein] => Acetoacetyl-[acp]. Acetyl-[acyl-carrier protein] + Malonyl-[acyl-carrier protein] <=> Acetoacetyl-[acp] + CO2 + Acyl-carrier protein (R04355, EC 2.3.1.179, 2.3.1.41). Catalysed by 3-oxoacyl-[acyl-carrier-protein] synthase I: fabB (FJ695_04060); 3-oxoacyl-[acyl-carrier-protein] synthase II: fabF (FJ695_23505), fabF (FJ695_20470).
(2) Acetoacetyl-[acp] <=> (3R)-3-Hydroxybutanoyl-[acyl-carrier protein]. (3R)-3-Hydroxybutanoyl-[acyl-carrier protein] + NADP+ <=> Acetoacetyl-[acp] + NADPH + H+ (R04533, EC 1.1.1.100). Catalysed by 3-oxoacyl-[acyl-carrier protein] reductase: FJ695_03230, FJ695_09405, FJ695_10105, FJ695_10585, FJ695_10865, FJ695_13275, fabG (FJ695_20480), FJ695_24890, FJ695_10675, FJ695_01330.
(3) (3R)-3-Hydroxybutanoyl-[acyl-carrier protein] <=> But-2-enoyl-[acyl-carrier protein]. (3R)-3-Hydroxybutanoyl-[acyl-carrier protein] <=> But-2-enoyl-[acyl-carrier protein] + H2O (R04428, EC 4.2.1.59). Catalysed by 3-hydroxyacyl-[acyl-carrier protein] dehydratase / trans-2-decenoyl-[acyl-carrier protein] isomerase: fabA (FJ695_04055); 3-hydroxyacyl-[acyl-carrier-protein] dehydratase: fabZ (FJ695_16380).
(4) But-2-enoyl-[acyl-carrier protein] <=> Butyryl-[acp]. Butyryl-[acp] + NAD+ <=> But-2-enoyl-[acyl-carrier protein] + NADH + H+ (R04429, EC 1.3.1.9). Catalysed by enoyl-[acyl-carrier protein] reductase I: fabI (FJ695_04065), fabI (FJ695_23565), fabI (FJ695_25835). Alternatively: Butyryl-[acp] + NADP+ <=> But-2-enoyl-[acyl-carrier protein] + NADPH + H+ (R04430, EC 1.3.1.10). Catalysed by enoyl-[acyl-carrier protein] reductase I: fabI.
(5) Butyryl-[acp] + Malonyl-[acyl-carrier protein] => 3-Oxohexanoyl-[acp]. Butyryl-[acp] + Malonyl-[acyl-carrier protein] <=> 3-Oxohexanoyl-[acp] + CO2 + Acyl-carrier protein (R04952, EC 2.3.1.179, 2.3.1.41). Catalysed by 3-oxoacyl-[acyl-carrier-protein] synthase I: fabB; 3-oxoacyl-[acyl-carrier-protein] synthase II: fabF.
(6) 3-Oxohexanoyl-[acp] <=> (3R)-3-Hydroxyhexanoyl-[acyl-carrier protein]. (3R)-3-Hydroxyhexanoyl-[acyl-carrier protein] + NADP+ <=> 3-Oxohexanoyl-[acp] + NADPH + H+ (R04953, EC 1.1.1.100). Catalysed by 3-oxoacyl-[acyl-carrier protein] reductase: FJ695_03230, FJ695_09405, FJ695_10105, FJ695_10585, FJ695_10865, FJ695_13275, fabG, FJ695_24890, FJ695_10675, FJ695_01330.
(7) (3R)-3-Hydroxyhexanoyl-[acyl-carrier protein] <=> trans-Hex-2-enoyl-[acp]. (3R)-3-Hydroxyhexanoyl-[acyl-carrier protein] <=> trans-Hex-2-enoyl-[acp] + H2O (R04954, EC 4.2.1.59). Catalysed by 3-hydroxyacyl-[acyl-carrier protein] dehydratase / trans-2-decenoyl-[acyl-carrier protein] isomerase: fabA; 3-hydroxyacyl-[acyl-carrier-protein] dehydratase: fabZ.
(8) trans-Hex-2-enoyl-[acp] <=> Hexanoyl-[acp]. Hexanoyl-[acp] + NAD+ <=> trans-Hex-2-enoyl-[acp] + NADH + H+ (R04955, EC 1.3.1.9). Catalysed by enoyl-[acyl-carrier protein] reductase I: fabI. Alternatively: Hexanoyl-[acp] + NADP+ <=> trans-Hex-2-enoyl-[acp] + NADPH + H+ (R04956, EC 1.3.1.10). Catalysed by enoyl-[acyl-carrier protein] reductase I: fabI.
(9) Hexanoyl-[acp] + Malonyl-[acyl-carrier protein] => 3-Oxooctanoyl-[acp]. Hexanoyl-[acp] + Malonyl-[acyl-carrier protein] <=> 3-Oxooctanoyl-[acp] + CO2 + Acyl-carrier protein (R04957, EC 2.3.1.179, 2.3.1.41). Catalysed by 3-oxoacyl-[acyl-carrier-protein] synthase I: fabB; 3-oxoacyl-[acyl-carrier-protein] synthase II: fabF.
(10) 3-Oxooctanoyl-[acp] <=> (3R)-3-Hydroxyoctanoyl-[acyl-carrier protein]. (3R)-3-Hydroxyoctanoyl-[acyl-carrier protein] + NADP+ <=> 3-Oxooctanoyl-[acp] + NADPH + H+ (R04536, EC 1.1.1.100). Catalysed by 3-oxoacyl-[acyl-carrier protein] reductase: FJ695_03230, FJ695_09405, FJ695_10105, FJ695_10585, FJ695_10865, FJ695_13275, fabG, FJ695_24890, FJ695_10675, FJ695_01330.
(11) (3R)-3-Hydroxyoctanoyl-[acyl-carrier protein] <=> trans-Oct-2-enoyl-[acp]. (3R)-3-Hydroxyoctanoyl-[acyl-carrier protein] <=> trans-Oct-2-enoyl-[acp] + H2O (R04537, EC 4.2.1.59). Catalysed by 3-hydroxyacyl-[acyl-carrier protein] dehydratase / trans-2-decenoyl-[acyl-carrier protein] isomerase: fabA; 3-hydroxyacyl-[acyl-carrier-protein] dehydratase: fabZ.
(12) trans-Oct-2-enoyl-[acp] <=> Octanoyl-[acp]. Octanoyl-[acp] + NAD+ <=> trans-Oct-2-enoyl-[acp] + NADH + H+ (R04958, EC 1.3.1.9). Catalysed by enoyl-[acyl-carrier protein] reductase I: fabI. Alternatively: Octanoyl-[acp] + NADP+ <=> trans-Oct-2-enoyl-[acp] + NADPH + H+ (R04959, EC 1.3.1.10). Catalysed by enoyl-[acyl-carrier protein] reductase I: fabI.
(13) Octanoyl-[acp] + Malonyl-[acyl-carrier protein] => 3-Oxodecanoyl-[acp]. Octanoyl-[acp] + Malonyl-[acyl-carrier protein] <=> 3-Oxodecanoyl-[acp] + CO2 + Acyl-carrier protein (R04960, EC 2.3.1.179, 2.3.1.41). Catalysed by 3-oxoacyl-[acyl-carrier-protein] synthase I: fabB; 3-oxoacyl-[acyl-carrier-protein] synthase II: fabF.
(14) 3-Oxodecanoyl-[acp] <=> (3R)-3-Hydroxydecanoyl-[acyl-carrier protein]. (3R)-3-Hydroxydecanoyl-[acyl-carrier protein] + NADP+ <=> 3-Oxodecanoyl-[acp] + NADPH (R04534, EC 1.1.1.100). Catalysed by 3-oxoacyl-[acyl-carrier protein] reductase: FJ695_03230, FJ695_09405, FJ695_10105, FJ695_10585, FJ695_10865, FJ695_13275, fabG, FJ695_24890, FJ695_10675, FJ695_01330.
(15) (3R)-3-Hydroxydecanoyl-[acyl-carrier protein] <=> trans-Dec-2-enoyl-[acp]. (3R)-3-Hydroxydecanoyl-[acyl-carrier protein] <=> trans-Dec-2-enoyl-[acp] + H2O (R04535, EC 4.2.1.59). Catalysed by 3-hydroxyacyl-[acyl-carrier protein] dehydratase / trans-2-decenoyl-[acyl-carrier protein] isomerase: fabA; 3-hydroxyacyl-[acyl-carrier-protein] dehydratase: fabZ.
(16) trans-Dec-2-enoyl-[acp] <=> Decanoyl-[acp]. Decanoyl-[acp] + NAD+ <=> trans-Dec-2-enoyl-[acp] + NADH + H+ (R04961, EC 1.3.1.9). Catalysed by enoyl-[acyl-carrier protein] reductase I: fabI. Alternatively: Decanoyl-[acp] + NADP+ <=> trans-Dec-2-enoyl-[acp] + NADPH + H+ (R04962, EC 1.3.1.10). Catalysed by enoyl-[acyl-carrier protein] reductase I: fabI.
(17) Decanoyl-[acp] + Malonyl-[acyl-carrier protein] => 3-Oxododecanoyl-[acp]. Decanoyl-[acp] + Malonyl-[acyl-carrier protein] <=> 3-Oxododecanoyl-[acp] + CO2 + Acyl-carrier protein (R04963, EC 2.3.1.179, 2.3.1.41). Catalysed by 3-oxoacyl-[acyl-carrier-protein] synthase I: fabB; 3-oxoacyl-[acyl-carrier-protein] synthase II: fabF.
(18) 3-Oxododecanoyl-[acp] <=> (3R)-3-Hydroxydodecanoyl-[acyl-carrier protein]. (3R)-3-Hydroxydodecanoyl-[acyl-carrier protein] + NADP+ <=> 3-Oxododecanoyl-[acp] + NADPH + H+ (R04964, EC 1.1.1.100). Catalysed by 3-oxoacyl-[acyl-carrier protein] reductase: FJ695_03230, FJ695_09405, FJ695_10105, FJ695_10585, FJ695_10865, FJ695_13275, fabG, FJ695_24890, FJ695_10675, FJ695_01330.
(19) (3R)-3-Hydroxydodecanoyl-[acyl-carrier protein] <=> trans-Dodec-2-enoyl-[acp]. (3R)-3-Hydroxydodecanoyl-[acyl-carrier protein] <=> trans-Dodec-2-enoyl-[acp] + H2O (R04965, EC 4.2.1.59). Catalysed by 3-hydroxyacyl-[acyl-carrier protein] dehydratase / trans-2-decenoyl-[acyl-carrier protein] isomerase: fabA; 3-hydroxyacyl-[acyl-carrier-protein] dehydratase: fabZ.
(20) trans-Dodec-2-enoyl-[acp] <=> Dodecanoyl-[acyl-carrier protein]. Dodecanoyl-[acyl-carrier protein] + NAD+ <=> trans-Dodec-2-enoyl-[acp] + NADH + H+ (R04724, EC 1.3.1.9). Catalysed by enoyl-[acyl-carrier protein] reductase I: fabI. Alternatively: Dodecanoyl-[acyl-carrier protein] + NADP+ <=> trans-Dodec-2-enoyl-[acp] + NADPH + H+ (R04725, EC 1.3.1.10). Catalysed by enoyl-[acyl-carrier protein] reductase I: fabI.
(21) Dodecanoyl-[acyl-carrier protein] + Malonyl-[acyl-carrier protein] => 3-Oxotetradecanoyl-[acp]. Dodecanoyl-[acyl-carrier protein] + Malonyl-[acyl-carrier protein] <=> 3-Oxotetradecanoyl-[acp] + CO2 + Acyl-carrier protein (R04726, EC 2.3.1.179, 2.3.1.41). Catalysed by 3-oxoacyl-[acyl-carrier-protein] synthase I: fabB; 3-oxoacyl-[acyl-carrier-protein] synthase II: fabF.
(22) 3-Oxotetradecanoyl-[acp] <=> (3R)-3-Hydroxytetradecanoyl-[acyl-carrier protein]. (3R)-3-Hydroxytetradecanoyl-[acyl-carrier protein] + NADP+ <=> 3-Oxotetradecanoyl-[acp] + NADPH + H+ (R04566, EC 1.1.1.100). Catalysed by 3-oxoacyl-[acyl-carrier protein] reductase: FJ695_03230, FJ695_09405, FJ695_10105, FJ695_10585, FJ695_10865, FJ695_13275, fabG, FJ695_24890, FJ695_10675, FJ695_01330.
(23) (3R)-3-Hydroxytetradecanoyl-[acyl-carrier protein] <=> trans-Tetradec-2-enoyl-[acp]. (3R)-3-Hydroxytetradecanoyl-[acyl-carrier protein] <=> trans-Tetradec-2-enoyl-[acp] + H2O (R04568, EC 4.2.1.59). Catalysed by 3-hydroxyacyl-[acyl-carrier protein] dehydratase / trans-2-decenoyl-[acyl-carrier protein] isomerase: fabA; 3-hydroxyacyl-[acyl-carrier-protein] dehydratase: fabZ.
(24) trans-Tetradec-2-enoyl-[acp] <=> Tetradecanoyl-[acp]. Tetradecanoyl-[acp] + NAD+ <=> trans-Tetradec-2-enoyl-[acp] + NADH + H+ (R04966, EC 1.3.1.9). Catalysed by enoyl-[acyl-carrier protein] reductase I: fabI. Alternatively: Tetradecanoyl-[acp] + NADP+ <=> trans-Tetradec-2-enoyl-[acp] + NADPH + H+ (R04967, EC 1.3.1.10). Catalysed by enoyl-[acyl-carrier protein] reductase I: fabI.
(25) Tetradecanoyl-[acp] + Malonyl-[acyl-carrier protein] => 3-Oxohexadecanoyl-[acp]. Tetradecanoyl-[acp] + Malonyl-[acyl-carrier protein] <=> 3-Oxohexadecanoyl-[acp] + CO2 + Acyl-carrier protein (R04968, EC 2.3.1.179, 2.3.1.41). Catalysed by 3-oxoacyl-[acyl-carrier-protein] synthase I: fabB; 3-oxoacyl-[acyl-carrier-protein] synthase II: fabF.
(26) 3-Oxohexadecanoyl-[acp] <=> (3R)-3-Hydroxypalmitoyl-[acyl-carrier protein]. (3R)-3-Hydroxypalmitoyl-[acyl-carrier protein] + NADP+ <=> 3-Oxohexadecanoyl-[acp] + NADPH + H+ (R04543, EC 1.1.1.100). Catalysed by 3-oxoacyl-[acyl-carrier protein] reductase: FJ695_03230, FJ695_09405, FJ695_10105, FJ695_10585, FJ695_10865, FJ695_13275, fabG, FJ695_24890, FJ695_10675, FJ695_01330.
(27) (3R)-3-Hydroxypalmitoyl-[acyl-carrier protein] <=> trans-Hexadec-2-enoyl-[acp]. (3R)-3-Hydroxypalmitoyl-[acyl-carrier protein] <=> trans-Hexadec-2-enoyl-[acp] + H2O (R04544, EC 4.2.1.59). Catalysed by 3-hydroxyacyl-[acyl-carrier protein] dehydratase / trans-2-decenoyl-[acyl-carrier protein] isomerase: fabA; 3-hydroxyacyl-[acyl-carrier-protein] dehydratase: fabZ.
(28) trans-Hexadec-2-enoyl-[acp] <=> Hexadecanoyl-[acp]. Hexadecanoyl-[acp] + NAD+ <=> trans-Hexadec-2-enoyl-[acp] + NADH + H+ (R04969, EC 1.3.1.9). Catalysed by enoyl-[acyl-carrier protein] reductase I: fabI. Alternatively: Hexadecanoyl-[acp] + NADP+ <=> trans-Hexadec-2-enoyl-[acp] + NADPH + H+ (R04970, EC 1.3.1.10). Catalysed by enoyl-[acyl-carrier protein] reductase I: fabI.

[Reaction sequence 2 (genes listed for only part of it)]
(1) Acetyl-CoA <=> Malonyl-CoA. ATP + Acetyl-CoA + HCO3- <=> ADP + Orthophosphate + Malonyl-CoA (R00742, EC 6.4.1.2). Catalysed by acetyl-CoA carboxylase, biotin carboxylase subunit: accC (FJ695_15795); acetyl-CoA carboxylase carboxyl transferase subunit alpha: FJ695_06245; acetyl-CoA carboxylase carboxyl transferase subunit beta: FJ695_03890; acetyl-CoA carboxylase biotin carboxyl carrier protein: FJ695_15800.
(2) Malonyl-CoA => Malonyl-[acyl-carrier protein]. Malonyl-CoA + Acyl-carrier protein <=> CoA + Malonyl-[acyl-carrier protein] (R01626, EC 2.3.1.39). Catalysed by [acyl-carrier-protein] S-malonyltransferase: fabD (FJ695_20485).
(3) From the substrate of step 1: Acetyl-CoA => Acetyl-[acyl-carrier protein]. Reaction R01624. No gene is listed for this step.
(4) Acetyl-[acyl-carrier protein] + Malonyl-[acyl-carrier protein] => Acetoacetyl-[acp]. Reaction R04355 (fabB, fabF), as in step 1 of reaction sequence 1.
* Alternative to steps 3-4: Acetyl-CoA + Malonyl-[acyl-carrier protein] => Acetoacetyl-[acp]. Acetyl-CoA + Malonyl-[acyl-carrier protein] <=> Acetoacetyl-[acp] + CoA + CO2 (R10707, EC 2.3.1.180). Catalysed by 3-oxoacyl-[acyl-carrier-protein] synthase III: FJ695_21300.

[Further reactions]
* Hexadecanoic acid => Palmitoyl-CoA. ATP + Hexadecanoic acid + CoA <=> AMP + Palmitoyl-CoA + Diphosphate (R01280, EC 6.2.1.3). Catalysed by long-chain-fatty-acid---CoA ligase: FJ695_02865, FJ695_03500, FJ695_07190, FJ695_13200, FJ695_25395, FJ695_21840, FJ695_22885.
* Acyl-[acyl-carrier protein] + Malonyl-[acyl-carrier protein] => 3-Oxoacyl-[acyl-carrier protein]. Acyl-[acyl-carrier protein] + Malonyl-[acyl-carrier protein] <=> 3-Oxoacyl-[acyl-carrier protein] + CO2 + Acyl-carrier protein (R02768, EC 2.3.1.179, 2.3.1.41). Catalysed by 3-oxoacyl-[acyl-carrier-protein] synthase I: fabB; 3-oxoacyl-[acyl-carrier-protein] synthase II: fabF.
* 3-Oxoacyl-[acyl-carrier protein] <=> (3R)-3-Hydroxyacyl-[acyl-carrier protein]. (3R)-3-Hydroxyacyl-[acyl-carrier protein] + NADP+ <=> 3-Oxoacyl-[acyl-carrier protein] + NADPH + H+ (R02767, EC 1.1.1.100). Catalysed by 3-oxoacyl-[acyl-carrier protein] reductase: FJ695_03230, FJ695_09405, FJ695_10105, FJ695_10585, FJ695_10865, FJ695_13275, fabG, FJ695_24890, FJ695_10675, FJ695_01330.
* (3R)-3-Hydroxyacyl-[acyl-carrier protein] <=> trans-2,3-Dehydroacyl-[acyl-carrier protein]. (3R)-3-Hydroxyacyl-[acyl-carrier protein] <=> trans-2,3-Dehydroacyl-[acyl-carrier protein] + H2O (R10208, EC 4.2.1.59). Catalysed by 3-hydroxyacyl-[acyl-carrier protein] dehydratase / trans-2-decenoyl-[acyl-carrier protein] isomerase: fabA; 3-hydroxyacyl-[acyl-carrier-protein] dehydratase: fabZ.
* trans-2,3-Dehydroacyl-[acyl-carrier protein] <=> Acyl-[acyl-carrier protein]. Acyl-[acyl-carrier protein] + NAD+ <=> trans-2,3-Dehydroacyl-[acyl-carrier protein] + NADH + H+ (R01403, EC 1.3.1.9). Catalysed by enoyl-[acyl-carrier protein] reductase I: fabI.
* trans-2,3-Dehydroacyl-[acyl-carrier protein] <=> Acyl-[acyl-carrier protein]. Acyl-[acyl-carrier protein] + NADP+ <=> trans-2,3-Dehydroacyl-[acyl-carrier protein] + NADPH + H+ (R01404, EC 1.3.1.10). Catalysed by enoyl-[acyl-carrier protein] reductase I: fabI.
* Hexadecanoyl-[acp] + Malonyl-[acyl-carrier protein] => 3-Oxostearoyl-[acp]. Hexadecanoyl-[acp] + Malonyl-[acyl-carrier protein] <=> 3-Oxostearoyl-[acp] + Acyl-carrier protein + CO2 (R07762, EC 2.3.1.179, 2.3.1.41). Catalysed by 3-oxoacyl-[acyl-carrier-protein] synthase I: fabB; 3-oxoacyl-[acyl-carrier-protein] synthase II: fabF.
* 3-Oxostearoyl-[acp] <=> (3R)-3-Hydroxyoctadecanoyl-[acyl-carrier protein]. 3-Oxostearoyl-[acp] + NADPH + H+ <=> (3R)-3-Hydroxyoctadecanoyl-[acyl-carrier protein] + NADP+ (R07763, EC 1.1.1.100). Catalysed by 3-oxoacyl-[acyl-carrier protein] reductase: FJ695_03230, FJ695_09405, FJ695_10105, FJ695_10585, FJ695_10865, FJ695_13275, fabG, FJ695_24890, FJ695_10675, FJ695_01330.
* (3R)-3-Hydroxyoctadecanoyl-[acyl-carrier protein] <=> (2E)-Octadecenoyl-[acp]. (3R)-3-Hydroxyoctadecanoyl-[acyl-carrier protein] <=> (2E)-Octadecenoyl-[acp] + H2O (R07764, EC 2.3.1.-, 4.2.1.-). Catalysed by 3-hydroxyacyl-[acyl-carrier-protein] dehydratase: fabZ.
* (2E)-Octadecenoyl-[acp] <=> Octadecanoyl-[acyl-carrier protein]. (2E)-Octadecenoyl-[acp] + NADH + H+ <=> Octadecanoyl-[acyl-carrier protein] + NAD+ (R07765, EC 1.3.1.9). Catalysed by enoyl-[acyl-carrier protein] reductase I: fabI.
* trans-Dec-2-enoyl-[acp] <=> cis-Dec-3-enoyl-[acp] (R07639, EC 5.3.3.14). Catalysed by 3-hydroxyacyl-[acyl-carrier protein] dehydratase / trans-2-decenoyl-[acyl-carrier protein] isomerase: fabA.
* Long-chain fatty acid => Long-chain acyl-CoA. ATP + Long-chain fatty acid + CoA <=> AMP + Diphosphate + Long-chain acyl-CoA (R00390, EC 6.2.1.3). Catalysed by long-chain-fatty-acid---CoA ligase: FJ695_02865, FJ695_03500, FJ695_07190, FJ695_13200, FJ695_25395, FJ695_21840, FJ695_22885.

[Other genes on the map]
* FJ695_20475: acyl carrier protein [K02078]

The pathway described above: Fatty acid biosynthesis - Labrenzia sp. PHM005
KEGG pathway labp00061
Class: Metabolism > Lipid metabolism

[Modules complete in this genome]
* beta-Oxidation, acyl-CoA synthesis (M00086)
* Fatty acid biosynthesis, initiation (M00082)
* Fatty acid biosynthesis, elongation (M00083)
